seed:Pyridoxin (Vitamin B6) Biosynthesis in Pseudomonas putida KT2440
Subsystem of Pseudomonas putida KT2440 merged with RP_model_1_4 (brsynth/rptools), a genome-scale metabolic model of Pseudomonas putida KT2440. It holds 6 reactions and 6 genes.

1. R1D0E6BA2, EC 2.2.1.7
   H(+) + pyruvate + D-glyceraldehyde 3-phosphate → CO2 + 1-deoxy-D-xylulose 5-phosphate  (cytoplasm)
   Genes: DXS_PSEPK

2. R40B2620, EC 3.1.3.74
   H2O + pyridoxine 5'-phosphate(2-) → pyridoxine + phosphate  (cytoplasm)
   Genes: PDXY_PSEPK

3. R9A4262A, EC 1.4.3.5
   O2 + pyridoxine 5'-phosphate(2-) → pyridoxal 5'-phosphate + H2O2  (cytoplasm)
   Genes: PDXH_PSEPK

4. RE9474F1A, EC 1.2.1.72
   2 H(+) + NADH + 4-phospho-D-erythronate ⇌ H2O + D-erythrose 4-phosphate + NAD(+)  (cytoplasm)
   Genes: Q88D63_PSEPK

5. RCB88A99D, EC 1.1.1.290
   4-phospho-D-erythronate + NAD(+) ⇌ H(+) + NADH + (R)-3-hydroxy-2-oxo-4-phosphonooxybutanoate  (cytoplasm)
   Genes: PDXB_PSEPK

6. RB62274B5, EC 2.6.1.52
   (R)-3-hydroxy-2-oxo-4-phosphonooxybutanoate + L-glutamate ⇌ 2-oxoglutarate + 4-(phosphonooxy)-L-threonine  (cytoplasm)
   Genes: SERC_PSEPK

Genes: DXS_PSEPK, PDXY_PSEPK, PDXH_PSEPK, SERC_PSEPK, PDXB_PSEPK, Q88D63_PSEPK